# Diacylglycerol O-acyltransferase (Diacylglycerol O-acyltransferase 1, Dgat1, UniProt Q9Z2A7) (part 29 of 33)

Organism: Mus musculus

## Reactions catalysed
DG(a-21:0/14:0/0:0) + Stearoyl-CoA => TG(a-21:0/14:0/18:0) + Coenzyme A
DG(a-21:0/14:0/0:0) + Anteisotridecanoyl-CoA => TG(a-21:0/14:0/a-13:0) + Coenzyme A
DG(a-21:0/14:0/0:0) + Anteisopentadecanoyl-CoA => TG(a-21:0/14:0/a-15:0) + Coenzyme A
DG(a-21:0/14:0/0:0) + Anteisoheptadecanoyl-CoA => TG(a-21:0/14:0/a-17:0) + Coenzyme A
DG(a-21:0/14:0/0:0) + Anteisopentacosanoyl-CoA => TG(a-21:0/14:0/a-25:0) + Coenzyme A
DG(a-21:0/14:0/0:0) + Isododecanoyl-CoA => TG(a-21:0/14:0/i-12:0) + Coenzyme A
DG(a-21:0/14:0/0:0) + Isotridecanoyl-CoA => TG(a-21:0/14:0/i-13:0) + Coenzyme A
DG(a-21:0/14:0/0:0) + Isotetradecanoyl-CoA => TG(a-21:0/14:0/i-14:0) + Coenzyme A
DG(a-21:0/14:0/0:0) + Isopentadecanoyl-CoA => TG(a-21:0/14:0/i-15:0) + Coenzyme A
DG(a-21:0/14:0/0:0) + Isohexadecanoyl-CoA => TG(a-21:0/14:0/i-16:0) + Coenzyme A
DG(a-21:0/14:0/0:0) + Isoheptadecanoyl-CoA => TG(a-21:0/14:0/i-17:0) + Coenzyme A
DG(a-21:0/14:0/0:0) + Isooctadecanoyl-CoA => TG(a-21:0/14:0/i-18:0) + Coenzyme A
DG(a-21:0/14:0/0:0) + Isononadecanoyl-CoA => TG(a-21:0/14:0/i-19:0) + Coenzyme A
DG(a-21:0/14:0/0:0) + Isoeicosanoyl-CoA => TG(a-21:0/14:0/i-20:0) + Coenzyme A
DG(a-21:0/14:0/0:0) + Isoheneicosanoyl-CoA => TG(a-21:0/14:0/i-21:0) + Coenzyme A
DG(a-21:0/14:0/0:0) + Isodocosanoyl-CoA => TG(a-21:0/14:0/i-22:0) + Coenzyme A
DG(a-21:0/14:0/0:0) + Isotetracosanoyl-CoA => TG(a-21:0/14:0/i-24:0) + Coenzyme A
DG(a-21:0/15:0/0:0) + Pentadecanoyl-CoA => TG(a-21:0/15:0/15:0) + Coenzyme A
DG(a-21:0/15:0/0:0) + Palmityl-CoA => TG(a-21:0/15:0/16:0) + Coenzyme A
DG(a-21:0/15:0/0:0) + Heptadecanoyl-CoA => TG(a-21:0/15:0/17:0) + Coenzyme A
DG(a-21:0/15:0/0:0) + Stearoyl-CoA => TG(a-21:0/15:0/18:0) + Coenzyme A
DG(a-21:0/15:0/0:0) + Anteisotridecanoyl-CoA => TG(a-21:0/15:0/a-13:0) + Coenzyme A
DG(a-21:0/15:0/0:0) + Anteisopentadecanoyl-CoA => TG(a-21:0/15:0/a-15:0) + Coenzyme A
DG(a-21:0/15:0/0:0) + Anteisoheptadecanoyl-CoA => TG(a-21:0/15:0/a-17:0) + Coenzyme A
DG(a-21:0/15:0/0:0) + Anteisopentacosanoyl-CoA => TG(a-21:0/15:0/a-25:0) + Coenzyme A
DG(a-21:0/15:0/0:0) + Isododecanoyl-CoA => TG(a-21:0/15:0/i-12:0) + Coenzyme A
DG(a-21:0/15:0/0:0) + Isotridecanoyl-CoA => TG(a-21:0/15:0/i-13:0) + Coenzyme A
DG(a-21:0/15:0/0:0) + Isotetradecanoyl-CoA => TG(a-21:0/15:0/i-14:0) + Coenzyme A
DG(a-21:0/15:0/0:0) + Isopentadecanoyl-CoA => TG(a-21:0/15:0/i-15:0) + Coenzyme A
DG(a-21:0/15:0/0:0) + Isohexadecanoyl-CoA => TG(a-21:0/15:0/i-16:0) + Coenzyme A
DG(a-21:0/15:0/0:0) + Isoheptadecanoyl-CoA => TG(a-21:0/15:0/i-17:0) + Coenzyme A
DG(a-21:0/15:0/0:0) + Isooctadecanoyl-CoA => TG(a-21:0/15:0/i-18:0) + Coenzyme A
DG(a-21:0/15:0/0:0) + Isononadecanoyl-CoA => TG(a-21:0/15:0/i-19:0) + Coenzyme A
DG(a-21:0/15:0/0:0) + Isoeicosanoyl-CoA => TG(a-21:0/15:0/i-20:0) + Coenzyme A
DG(a-21:0/15:0/0:0) + Isoheneicosanoyl-CoA => TG(a-21:0/15:0/i-21:0) + Coenzyme A
DG(a-21:0/15:0/0:0) + Isodocosanoyl-CoA => TG(a-21:0/15:0/i-22:0) + Coenzyme A
DG(a-21:0/15:0/0:0) + Isotetracosanoyl-CoA => TG(a-21:0/15:0/i-24:0) + Coenzyme A
DG(a-21:0/16:0/0:0) + Palmityl-CoA => TG(a-21:0/16:0/16:0) + Coenzyme A
DG(a-21:0/16:0/0:0) + Heptadecanoyl-CoA => TG(a-21:0/16:0/17:0) + Coenzyme A
DG(a-21:0/16:0/0:0) + Stearoyl-CoA => TG(a-21:0/16:0/18:0) + Coenzyme A
DG(a-21:0/16:0/0:0) + Anteisotridecanoyl-CoA => TG(a-21:0/16:0/a-13:0) + Coenzyme A
DG(a-21:0/16:0/0:0) + Anteisopentadecanoyl-CoA => TG(a-21:0/16:0/a-15:0) + Coenzyme A
DG(a-21:0/16:0/0:0) + Anteisoheptadecanoyl-CoA => TG(a-21:0/16:0/a-17:0) + Coenzyme A
DG(a-21:0/16:0/0:0) + Anteisopentacosanoyl-CoA => TG(a-21:0/16:0/a-25:0) + Coenzyme A
DG(a-21:0/16:0/0:0) + Isododecanoyl-CoA => TG(a-21:0/16:0/i-12:0) + Coenzyme A
DG(a-21:0/16:0/0:0) + Isotridecanoyl-CoA => TG(a-21:0/16:0/i-13:0) + Coenzyme A
DG(a-21:0/16:0/0:0) + Isotetradecanoyl-CoA => TG(a-21:0/16:0/i-14:0) + Coenzyme A
DG(a-21:0/16:0/0:0) + Isopentadecanoyl-CoA => TG(a-21:0/16:0/i-15:0) + Coenzyme A
DG(a-21:0/16:0/0:0) + Isohexadecanoyl-CoA => TG(a-21:0/16:0/i-16:0) + Coenzyme A
DG(a-21:0/16:0/0:0) + Isoheptadecanoyl-CoA => TG(a-21:0/16:0/i-17:0) + Coenzyme A
DG(a-21:0/16:0/0:0) + Isooctadecanoyl-CoA => TG(a-21:0/16:0/i-18:0) + Coenzyme A
DG(a-21:0/16:0/0:0) + Isononadecanoyl-CoA => TG(a-21:0/16:0/i-19:0) + Coenzyme A
DG(a-21:0/16:0/0:0) + Isoeicosanoyl-CoA => TG(a-21:0/16:0/i-20:0) + Coenzyme A
DG(a-21:0/16:0/0:0) + Isoheneicosanoyl-CoA => TG(a-21:0/16:0/i-21:0) + Coenzyme A
DG(a-21:0/16:0/0:0) + Isodocosanoyl-CoA => TG(a-21:0/16:0/i-22:0) + Coenzyme A
DG(a-21:0/16:0/0:0) + Isotetracosanoyl-CoA => TG(a-21:0/16:0/i-24:0) + Coenzyme A
DG(a-21:0/17:0/0:0) + Heptadecanoyl-CoA => TG(a-21:0/17:0/17:0) + Coenzyme A
DG(a-21:0/17:0/0:0) + Stearoyl-CoA => TG(a-21:0/17:0/18:0) + Coenzyme A
DG(a-21:0/17:0/0:0) + Anteisotridecanoyl-CoA => TG(a-21:0/17:0/a-13:0) + Coenzyme A
DG(a-21:0/17:0/0:0) + Anteisopentadecanoyl-CoA => TG(a-21:0/17:0/a-15:0) + Coenzyme A
DG(a-21:0/17:0/0:0) + Anteisoheptadecanoyl-CoA => TG(a-21:0/17:0/a-17:0) + Coenzyme A
DG(a-21:0/17:0/0:0) + Anteisopentacosanoyl-CoA => TG(a-21:0/17:0/a-25:0) + Coenzyme A
DG(a-21:0/17:0/0:0) + Isododecanoyl-CoA => TG(a-21:0/17:0/i-12:0) + Coenzyme A
DG(a-21:0/17:0/0:0) + Isotridecanoyl-CoA => TG(a-21:0/17:0/i-13:0) + Coenzyme A
DG(a-21:0/17:0/0:0) + Isotetradecanoyl-CoA => TG(a-21:0/17:0/i-14:0) + Coenzyme A
DG(a-21:0/17:0/0:0) + Isopentadecanoyl-CoA => TG(a-21:0/17:0/i-15:0) + Coenzyme A
DG(a-21:0/17:0/0:0) + Isohexadecanoyl-CoA => TG(a-21:0/17:0/i-16:0) + Coenzyme A
DG(a-21:0/17:0/0:0) + Isoheptadecanoyl-CoA => TG(a-21:0/17:0/i-17:0) + Coenzyme A
DG(a-21:0/17:0/0:0) + Isooctadecanoyl-CoA => TG(a-21:0/17:0/i-18:0) + Coenzyme A
DG(a-21:0/17:0/0:0) + Isononadecanoyl-CoA => TG(a-21:0/17:0/i-19:0) + Coenzyme A
DG(a-21:0/17:0/0:0) + Isoeicosanoyl-CoA => TG(a-21:0/17:0/i-20:0) + Coenzyme A
DG(a-21:0/17:0/0:0) + Isoheneicosanoyl-CoA => TG(a-21:0/17:0/i-21:0) + Coenzyme A
DG(a-21:0/17:0/0:0) + Isodocosanoyl-CoA => TG(a-21:0/17:0/i-22:0) + Coenzyme A
DG(a-21:0/17:0/0:0) + Isotetracosanoyl-CoA => TG(a-21:0/17:0/i-24:0) + Coenzyme A
DG(a-21:0/18:0/0:0) + Stearoyl-CoA => TG(a-21:0/18:0/18:0) + Coenzyme A
DG(a-21:0/18:0/0:0) + Anteisotridecanoyl-CoA => TG(a-21:0/18:0/a-13:0) + Coenzyme A
DG(a-21:0/18:0/0:0) + Anteisopentadecanoyl-CoA => TG(a-21:0/18:0/a-15:0) + Coenzyme A
DG(a-21:0/18:0/0:0) + Anteisoheptadecanoyl-CoA => TG(a-21:0/18:0/a-17:0) + Coenzyme A
DG(a-21:0/18:0/0:0) + Anteisopentacosanoyl-CoA => TG(a-21:0/18:0/a-25:0) + Coenzyme A
DG(a-21:0/18:0/0:0) + Isododecanoyl-CoA => TG(a-21:0/18:0/i-12:0) + Coenzyme A
DG(a-21:0/18:0/0:0) + Isotridecanoyl-CoA => TG(a-21:0/18:0/i-13:0) + Coenzyme A
DG(a-21:0/18:0/0:0) + Isotetradecanoyl-CoA => TG(a-21:0/18:0/i-14:0) + Coenzyme A
DG(a-21:0/18:0/0:0) + Isopentadecanoyl-CoA => TG(a-21:0/18:0/i-15:0) + Coenzyme A
DG(a-21:0/18:0/0:0) + Isohexadecanoyl-CoA => TG(a-21:0/18:0/i-16:0) + Coenzyme A
DG(a-21:0/18:0/0:0) + Isoheptadecanoyl-CoA => TG(a-21:0/18:0/i-17:0) + Coenzyme A
DG(a-21:0/18:0/0:0) + Isooctadecanoyl-CoA => TG(a-21:0/18:0/i-18:0) + Coenzyme A
DG(a-21:0/18:0/0:0) + Isononadecanoyl-CoA => TG(a-21:0/18:0/i-19:0) + Coenzyme A
DG(a-21:0/18:0/0:0) + Isoeicosanoyl-CoA => TG(a-21:0/18:0/i-20:0) + Coenzyme A
DG(a-21:0/18:0/0:0) + Isoheneicosanoyl-CoA => TG(a-21:0/18:0/i-21:0) + Coenzyme A
DG(a-21:0/18:0/0:0) + Isodocosanoyl-CoA => TG(a-21:0/18:0/i-22:0) + Coenzyme A
DG(a-21:0/18:0/0:0) + Isotetracosanoyl-CoA => TG(a-21:0/18:0/i-24:0) + Coenzyme A
DG(a-21:0/a-13:0/0:0) + Anteisotridecanoyl-CoA => TG(a-21:0/a-13:0/a-13:0) + Coenzyme A
DG(a-21:0/a-13:0/0:0) + Anteisopentadecanoyl-CoA => TG(a-21:0/a-13:0/a-15:0) + Coenzyme A
DG(a-21:0/a-13:0/0:0) + Anteisoheptadecanoyl-CoA => TG(a-21:0/a-13:0/a-17:0) + Coenzyme A
DG(a-21:0/a-13:0/0:0) + Anteisopentacosanoyl-CoA => TG(a-21:0/a-13:0/a-25:0) + Coenzyme A
DG(a-21:0/a-13:0/0:0) + Isododecanoyl-CoA => TG(a-21:0/a-13:0/i-12:0) + Coenzyme A
DG(a-21:0/a-13:0/0:0) + Isotridecanoyl-CoA => TG(a-21:0/a-13:0/i-13:0) + Coenzyme A
DG(a-21:0/a-13:0/0:0) + Isotetradecanoyl-CoA => TG(a-21:0/a-13:0/i-14:0) + Coenzyme A
DG(a-21:0/a-13:0/0:0) + Isopentadecanoyl-CoA => TG(a-21:0/a-13:0/i-15:0) + Coenzyme A
DG(a-21:0/a-13:0/0:0) + Isoheptadecanoyl-CoA => TG(a-21:0/a-13:0/i-17:0) + Coenzyme A
DG(a-21:0/a-13:0/0:0) + Isooctadecanoyl-CoA => TG(a-21:0/a-13:0/i-18:0) + Coenzyme A
DG(a-21:0/a-13:0/0:0) + Isononadecanoyl-CoA => TG(a-21:0/a-13:0/i-19:0) + Coenzyme A
DG(a-21:0/a-13:0/0:0) + Isoeicosanoyl-CoA => TG(a-21:0/a-13:0/i-20:0) + Coenzyme A
DG(a-21:0/a-13:0/0:0) + Isoheneicosanoyl-CoA => TG(a-21:0/a-13:0/i-21:0) + Coenzyme A
DG(a-21:0/a-13:0/0:0) + Isodocosanoyl-CoA => TG(a-21:0/a-13:0/i-22:0) + Coenzyme A
DG(a-21:0/a-13:0/0:0) + Isotetracosanoyl-CoA => TG(a-21:0/a-13:0/i-24:0) + Coenzyme A
DG(a-21:0/a-15:0/0:0) + Anteisopentadecanoyl-CoA => TG(a-21:0/a-15:0/a-15:0) + Coenzyme A
DG(a-21:0/a-15:0/0:0) + Anteisoheptadecanoyl-CoA => TG(a-21:0/a-15:0/a-17:0) + Coenzyme A
DG(a-21:0/a-15:0/0:0) + Anteisopentacosanoyl-CoA => TG(a-21:0/a-15:0/a-25:0) + Coenzyme A
DG(a-21:0/a-15:0/0:0) + Isododecanoyl-CoA => TG(a-21:0/a-15:0/i-12:0) + Coenzyme A
DG(a-21:0/a-15:0/0:0) + Isotridecanoyl-CoA => TG(a-21:0/a-15:0/i-13:0) + Coenzyme A
DG(a-21:0/a-15:0/0:0) + Isotetradecanoyl-CoA => TG(a-21:0/a-15:0/i-14:0) + Coenzyme A
DG(a-21:0/a-15:0/0:0) + Isopentadecanoyl-CoA => TG(a-21:0/a-15:0/i-15:0) + Coenzyme A
DG(a-21:0/a-15:0/0:0) + Isohexadecanoyl-CoA => TG(a-21:0/a-15:0/i-16:0) + Coenzyme A
DG(a-21:0/a-15:0/0:0) + Isoheptadecanoyl-CoA => TG(a-21:0/a-15:0/i-17:0) + Coenzyme A
DG(a-21:0/a-15:0/0:0) + Isooctadecanoyl-CoA => TG(a-21:0/a-15:0/i-18:0) + Coenzyme A
DG(a-21:0/a-15:0/0:0) + Isononadecanoyl-CoA => TG(a-21:0/a-15:0/i-19:0) + Coenzyme A
DG(a-21:0/a-15:0/0:0) + Isoeicosanoyl-CoA => TG(a-21:0/a-15:0/i-20:0) + Coenzyme A
DG(a-21:0/a-15:0/0:0) + Isoheneicosanoyl-CoA => TG(a-21:0/a-15:0/i-21:0) + Coenzyme A
DG(a-21:0/a-15:0/0:0) + Isodocosanoyl-CoA => TG(a-21:0/a-15:0/i-22:0) + Coenzyme A
DG(a-21:0/a-15:0/0:0) + Isotetracosanoyl-CoA => TG(a-21:0/a-15:0/i-24:0) + Coenzyme A
DG(a-21:0/a-17:0/0:0) + Anteisoheptadecanoyl-CoA => TG(a-21:0/a-17:0/a-17:0) + Coenzyme A
DG(a-21:0/a-17:0/0:0) + Anteisopentacosanoyl-CoA => TG(a-21:0/a-17:0/a-25:0) + Coenzyme A
DG(a-21:0/a-17:0/0:0) + Isododecanoyl-CoA => TG(a-21:0/a-17:0/i-12:0) + Coenzyme A
DG(a-21:0/a-17:0/0:0) + Isotridecanoyl-CoA => TG(a-21:0/a-17:0/i-13:0) + Coenzyme A
DG(a-21:0/a-17:0/0:0) + Isotetradecanoyl-CoA => TG(a-21:0/a-17:0/i-14:0) + Coenzyme A
DG(a-21:0/a-17:0/0:0) + Isopentadecanoyl-CoA => TG(a-21:0/a-17:0/i-15:0) + Coenzyme A
DG(a-21:0/a-17:0/0:0) + Isohexadecanoyl-CoA => TG(a-21:0/a-17:0/i-16:0) + Coenzyme A
DG(a-21:0/a-17:0/0:0) + Isoheptadecanoyl-CoA => TG(a-21:0/a-17:0/i-17:0) + Coenzyme A
DG(a-21:0/a-17:0/0:0) + Isooctadecanoyl-CoA => TG(a-21:0/a-17:0/i-18:0) + Coenzyme A
DG(a-21:0/a-17:0/0:0) + Isononadecanoyl-CoA => TG(a-21:0/a-17:0/i-19:0) + Coenzyme A
DG(a-21:0/a-17:0/0:0) + Isoeicosanoyl-CoA => TG(a-21:0/a-17:0/i-20:0) + Coenzyme A
DG(a-21:0/a-17:0/0:0) + Isoheneicosanoyl-CoA => TG(a-21:0/a-17:0/i-21:0) + Coenzyme A
DG(a-21:0/a-17:0/0:0) + Isodocosanoyl-CoA => TG(a-21:0/a-17:0/i-22:0) + Coenzyme A
DG(a-21:0/a-17:0/0:0) + Isotetracosanoyl-CoA => TG(a-21:0/a-17:0/i-24:0) + Coenzyme A
DG(a-21:0/a-21:0/0:0) + Lauroyl-CoA => TG(a-21:0/a-21:0/12:0) + Coenzyme A
DG(a-21:0/a-21:0/0:0) + Tridecanoyl-CoA => TG(a-21:0/a-21:0/13:0) + Coenzyme A
DG(a-21:0/a-21:0/0:0) + Tetradecanoyl-CoA  => TG(a-21:0/a-21:0/14:0) + Coenzyme A
DG(a-21:0/a-21:0/0:0) + Pentadecanoyl-CoA => TG(a-21:0/a-21:0/15:0) + Coenzyme A
DG(a-21:0/a-21:0/0:0) + Palmityl-CoA => TG(a-21:0/a-21:0/16:0) + Coenzyme A
DG(a-21:0/a-21:0/0:0) + Heptadecanoyl-CoA => TG(a-21:0/a-21:0/17:0) + Coenzyme A
DG(a-21:0/a-21:0/0:0) + Stearoyl-CoA => TG(a-21:0/a-21:0/18:0) + Coenzyme A
DG(a-21:0/a-21:0/0:0) + Anteisotridecanoyl-CoA => TG(a-21:0/a-21:0/a-13:0) + Coenzyme A
DG(a-21:0/a-21:0/0:0) + Anteisopentadecanoyl-CoA => TG(a-21:0/a-21:0/a-15:0) + Coenzyme A
DG(a-21:0/a-21:0/0:0) + Anteisoheptadecanoyl-CoA => TG(a-21:0/a-21:0/a-17:0) + Coenzyme A
DG(a-21:0/a-21:0/0:0) + Anteisoheneicosanoyl-CoA => TG(a-21:0/a-21:0/a-21:0) + Coenzyme A
DG(a-21:0/a-21:0/0:0) + Anteisopentacosanoyl-CoA => TG(a-21:0/a-21:0/a-25:0) + Coenzyme A
DG(a-21:0/a-21:0/0:0) + Isododecanoyl-CoA => TG(a-21:0/a-21:0/i-12:0) + Coenzyme A
DG(a-21:0/a-21:0/0:0) + Isotridecanoyl-CoA => TG(a-21:0/a-21:0/i-13:0) + Coenzyme A
DG(a-21:0/a-21:0/0:0) + Isotetradecanoyl-CoA => TG(a-21:0/a-21:0/i-14:0) + Coenzyme A
DG(a-21:0/a-21:0/0:0) + Isopentadecanoyl-CoA => TG(a-21:0/a-21:0/i-15:0) + Coenzyme A
DG(a-21:0/a-21:0/0:0) + Isohexadecanoyl-CoA => TG(a-21:0/a-21:0/i-16:0) + Coenzyme A
DG(a-21:0/a-21:0/0:0) + Isoheptadecanoyl-CoA => TG(a-21:0/a-21:0/i-17:0) + Coenzyme A
DG(a-21:0/a-21:0/0:0) + Isooctadecanoyl-CoA => TG(a-21:0/a-21:0/i-18:0) + Coenzyme A
DG(a-21:0/a-21:0/0:0) + Isononadecanoyl-CoA => TG(a-21:0/a-21:0/i-19:0) + Coenzyme A
DG(a-21:0/a-21:0/0:0) + Isoeicosanoyl-CoA => TG(a-21:0/a-21:0/i-20:0) + Coenzyme A
DG(a-21:0/a-21:0/0:0) + Isoheneicosanoyl-CoA => TG(a-21:0/a-21:0/i-21:0) + Coenzyme A
DG(a-21:0/a-21:0/0:0) + Isodocosanoyl-CoA => TG(a-21:0/a-21:0/i-22:0) + Coenzyme A
DG(a-21:0/a-21:0/0:0) + Isotetracosanoyl-CoA => TG(a-21:0/a-21:0/i-24:0) + Coenzyme A
DG(a-21:0/a-25:0/0:0) + Anteisopentacosanoyl-CoA => TG(a-21:0/a-25:0/a-25:0) + Coenzyme A
DG(a-21:0/a-25:0/0:0) + Isododecanoyl-CoA => TG(a-21:0/a-25:0/i-12:0) + Coenzyme A
DG(a-21:0/a-25:0/0:0) + Isotridecanoyl-CoA => TG(a-21:0/a-25:0/i-13:0) + Coenzyme A
DG(a-21:0/a-25:0/0:0) + Isotetradecanoyl-CoA => TG(a-21:0/a-25:0/i-14:0) + Coenzyme A
DG(a-21:0/a-25:0/0:0) + Isopentadecanoyl-CoA => TG(a-21:0/a-25:0/i-15:0) + Coenzyme A
DG(a-21:0/a-25:0/0:0) + Isohexadecanoyl-CoA => TG(a-21:0/a-25:0/i-16:0) + Coenzyme A
DG(a-21:0/a-25:0/0:0) + Isoheptadecanoyl-CoA => TG(a-21:0/a-25:0/i-17:0) + Coenzyme A
DG(a-21:0/a-25:0/0:0) + Isooctadecanoyl-CoA => TG(a-21:0/a-25:0/i-18:0) + Coenzyme A
DG(a-21:0/a-25:0/0:0) + Isononadecanoyl-CoA => TG(a-21:0/a-25:0/i-19:0) + Coenzyme A
DG(a-21:0/a-25:0/0:0) + Isoeicosanoyl-CoA => TG(a-21:0/a-25:0/i-20:0) + Coenzyme A
DG(a-21:0/a-25:0/0:0) + Isoheneicosanoyl-CoA => TG(a-21:0/a-25:0/i-21:0) + Coenzyme A
DG(a-21:0/a-25:0/0:0) + Isodocosanoyl-CoA => TG(a-21:0/a-25:0/i-22:0) + Coenzyme A
DG(a-21:0/a-25:0/0:0) + Isotetracosanoyl-CoA => TG(a-21:0/a-25:0/i-24:0) + Coenzyme A
DG(a-21:0/i-12:0/0:0) + Isododecanoyl-CoA => TG(a-21:0/i-12:0/i-12:0) + Coenzyme A
DG(a-21:0/i-12:0/0:0) + Isotridecanoyl-CoA => TG(a-21:0/i-12:0/i-13:0) + Coenzyme A
DG(a-21:0/i-12:0/0:0) + Isotetradecanoyl-CoA => TG(a-21:0/i-12:0/i-14:0) + Coenzyme A
DG(a-21:0/i-12:0/0:0) + Isopentadecanoyl-CoA => TG(a-21:0/i-12:0/i-15:0) + Coenzyme A
DG(a-21:0/i-12:0/0:0) + Isohexadecanoyl-CoA => TG(a-21:0/i-12:0/i-16:0) + Coenzyme A
DG(a-21:0/i-12:0/0:0) + Isoheptadecanoyl-CoA => TG(a-21:0/i-12:0/i-17:0) + Coenzyme A
DG(a-21:0/i-12:0/0:0) + Isooctadecanoyl-CoA => TG(a-21:0/i-12:0/i-18:0) + Coenzyme A
DG(a-21:0/i-12:0/0:0) + Isononadecanoyl-CoA => TG(a-21:0/i-12:0/i-19:0) + Coenzyme A
DG(a-21:0/i-12:0/0:0) + Isoeicosanoyl-CoA => TG(a-21:0/i-12:0/i-20:0) + Coenzyme A
DG(a-21:0/i-12:0/0:0) + Isoheneicosanoyl-CoA => TG(a-21:0/i-12:0/i-21:0) + Coenzyme A
DG(a-21:0/i-12:0/0:0) + Isodocosanoyl-CoA => TG(a-21:0/i-12:0/i-22:0) + Coenzyme A
DG(a-21:0/i-12:0/0:0) + Isotetracosanoyl-CoA => TG(a-21:0/i-12:0/i-24:0) + Coenzyme A
DG(a-21:0/i-13:0/0:0) + Isotridecanoyl-CoA => TG(a-21:0/i-13:0/i-13:0) + Coenzyme A
DG(a-21:0/i-13:0/0:0) + Isotetradecanoyl-CoA => TG(a-21:0/i-13:0/i-14:0) + Coenzyme A
DG(a-21:0/i-13:0/0:0) + Isopentadecanoyl-CoA => TG(a-21:0/i-13:0/i-15:0) + Coenzyme A
DG(a-21:0/i-13:0/0:0) + Isohexadecanoyl-CoA => TG(a-21:0/i-13:0/i-16:0) + Coenzyme A
DG(a-21:0/i-13:0/0:0) + Isoheptadecanoyl-CoA => TG(a-21:0/i-13:0/i-17:0) + Coenzyme A
DG(a-21:0/i-13:0/0:0) + Isooctadecanoyl-CoA => TG(a-21:0/i-13:0/i-18:0) + Coenzyme A
DG(a-21:0/i-13:0/0:0) + Isononadecanoyl-CoA => TG(a-21:0/i-13:0/i-19:0) + Coenzyme A
DG(a-21:0/i-13:0/0:0) + Isoeicosanoyl-CoA => TG(a-21:0/i-13:0/i-20:0) + Coenzyme A
DG(a-21:0/i-13:0/0:0) + Isoheneicosanoyl-CoA => TG(a-21:0/i-13:0/i-21:0) + Coenzyme A
DG(a-21:0/i-13:0/0:0) + Isodocosanoyl-CoA => TG(a-21:0/i-13:0/i-22:0) + Coenzyme A
DG(a-21:0/i-13:0/0:0) + Isotetracosanoyl-CoA => TG(a-21:0/i-13:0/i-24:0) + Coenzyme A
DG(a-21:0/i-14:0/0:0) + Isotetradecanoyl-CoA => TG(a-21:0/i-14:0/i-14:0) + Coenzyme A
DG(a-21:0/i-14:0/0:0) + Isopentadecanoyl-CoA => TG(a-21:0/i-14:0/i-15:0) + Coenzyme A
DG(a-21:0/i-14:0/0:0) + Isohexadecanoyl-CoA => TG(a-21:0/i-14:0/i-16:0) + Coenzyme A
DG(a-21:0/i-14:0/0:0) + Isoheptadecanoyl-CoA => TG(a-21:0/i-14:0/i-17:0) + Coenzyme A
DG(a-21:0/i-14:0/0:0) + Isooctadecanoyl-CoA => TG(a-21:0/i-14:0/i-18:0) + Coenzyme A
DG(a-21:0/i-14:0/0:0) + Isononadecanoyl-CoA => TG(a-21:0/i-14:0/i-19:0) + Coenzyme A
DG(a-21:0/i-14:0/0:0) + Isoeicosanoyl-CoA => TG(a-21:0/i-14:0/i-20:0) + Coenzyme A
DG(a-21:0/i-14:0/0:0) + Isoheneicosanoyl-CoA => TG(a-21:0/i-14:0/i-21:0) + Coenzyme A
DG(a-21:0/i-14:0/0:0) + Isodocosanoyl-CoA => TG(a-21:0/i-14:0/i-22:0) + Coenzyme A
DG(a-21:0/i-14:0/0:0) + Isotetracosanoyl-CoA => TG(a-21:0/i-14:0/i-24:0) + Coenzyme A
DG(a-21:0/i-15:0/0:0) + Isopentadecanoyl-CoA => TG(a-21:0/i-15:0/i-15:0) + Coenzyme A
DG(a-21:0/i-15:0/0:0) + Isohexadecanoyl-CoA => TG(a-21:0/i-15:0/i-16:0) + Coenzyme A
DG(a-21:0/i-15:0/0:0) + Isoheptadecanoyl-CoA => TG(a-21:0/i-15:0/i-17:0) + Coenzyme A
DG(a-21:0/i-15:0/0:0) + Isooctadecanoyl-CoA => TG(a-21:0/i-15:0/i-18:0) + Coenzyme A
DG(a-21:0/i-15:0/0:0) + Isononadecanoyl-CoA => TG(a-21:0/i-15:0/i-19:0) + Coenzyme A
DG(a-21:0/i-15:0/0:0) + Isoeicosanoyl-CoA => TG(a-21:0/i-15:0/i-20:0) + Coenzyme A
DG(a-21:0/i-15:0/0:0) + Isoheneicosanoyl-CoA => TG(a-21:0/i-15:0/i-21:0) + Coenzyme A
DG(a-21:0/i-15:0/0:0) + Isodocosanoyl-CoA => TG(a-21:0/i-15:0/i-22:0) + Coenzyme A
DG(a-21:0/i-15:0/0:0) + Isotetracosanoyl-CoA => TG(a-21:0/i-15:0/i-24:0) + Coenzyme A
DG(a-21:0/i-16:0/0:0) + Anteisotridecanoyl-CoA => TG(a-21:0/i-16:0/a-13:0) + Coenzyme A
DG(a-21:0/i-16:0/0:0) + Isohexadecanoyl-CoA => TG(a-21:0/i-16:0/i-16:0) + Coenzyme A
DG(a-21:0/i-16:0/0:0) + Isoheptadecanoyl-CoA => TG(a-21:0/i-16:0/i-17:0) + Coenzyme A
DG(a-21:0/i-16:0/0:0) + Isooctadecanoyl-CoA => TG(a-21:0/i-16:0/i-18:0) + Coenzyme A
DG(a-21:0/i-16:0/0:0) + Isononadecanoyl-CoA => TG(a-21:0/i-16:0/i-19:0) + Coenzyme A
DG(a-21:0/i-16:0/0:0) + Isoeicosanoyl-CoA => TG(a-21:0/i-16:0/i-20:0) + Coenzyme A
DG(a-21:0/i-16:0/0:0) + Isoheneicosanoyl-CoA => TG(a-21:0/i-16:0/i-21:0) + Coenzyme A
DG(a-21:0/i-16:0/0:0) + Isodocosanoyl-CoA => TG(a-21:0/i-16:0/i-22:0) + Coenzyme A
DG(a-21:0/i-16:0/0:0) + Isotetracosanoyl-CoA => TG(a-21:0/i-16:0/i-24:0) + Coenzyme A
DG(a-21:0/i-17:0/0:0) + Isoheptadecanoyl-CoA => TG(a-21:0/i-17:0/i-17:0) + Coenzyme A
DG(a-21:0/i-17:0/0:0) + Isooctadecanoyl-CoA => TG(a-21:0/i-17:0/i-18:0) + Coenzyme A
DG(a-21:0/i-17:0/0:0) + Isononadecanoyl-CoA => TG(a-21:0/i-17:0/i-19:0) + Coenzyme A
DG(a-21:0/i-17:0/0:0) + Isoeicosanoyl-CoA => TG(a-21:0/i-17:0/i-20:0) + Coenzyme A
DG(a-21:0/i-17:0/0:0) + Isoheneicosanoyl-CoA => TG(a-21:0/i-17:0/i-21:0) + Coenzyme A
DG(a-21:0/i-17:0/0:0) + Isodocosanoyl-CoA => TG(a-21:0/i-17:0/i-22:0) + Coenzyme A
DG(a-21:0/i-17:0/0:0) + Isotetracosanoyl-CoA => TG(a-21:0/i-17:0/i-24:0) + Coenzyme A
DG(a-21:0/i-18:0/0:0) + Isooctadecanoyl-CoA => TG(a-21:0/i-18:0/i-18:0) + Coenzyme A
DG(a-21:0/i-18:0/0:0) + Isononadecanoyl-CoA => TG(a-21:0/i-18:0/i-19:0) + Coenzyme A
DG(a-21:0/i-18:0/0:0) + Isoeicosanoyl-CoA => TG(a-21:0/i-18:0/i-20:0) + Coenzyme A
DG(a-21:0/i-18:0/0:0) + Isoheneicosanoyl-CoA => TG(a-21:0/i-18:0/i-21:0) + Coenzyme A
DG(a-21:0/i-18:0/0:0) + Isodocosanoyl-CoA => TG(a-21:0/i-18:0/i-22:0) + Coenzyme A
DG(a-21:0/i-18:0/0:0) + Isotetracosanoyl-CoA => TG(a-21:0/i-18:0/i-24:0) + Coenzyme A
DG(a-21:0/i-19:0/0:0) + Isononadecanoyl-CoA => TG(a-21:0/i-19:0/i-19:0) + Coenzyme A
DG(a-21:0/i-19:0/0:0) + Isoeicosanoyl-CoA => TG(a-21:0/i-19:0/i-20:0) + Coenzyme A
DG(a-21:0/i-19:0/0:0) + Isoheneicosanoyl-CoA => TG(a-21:0/i-19:0/i-21:0) + Coenzyme A
DG(a-21:0/i-19:0/0:0) + Isodocosanoyl-CoA => TG(a-21:0/i-19:0/i-22:0) + Coenzyme A
DG(a-21:0/i-19:0/0:0) + Isotetracosanoyl-CoA => TG(a-21:0/i-19:0/i-24:0) + Coenzyme A
DG(a-21:0/i-20:0/0:0) + Isoeicosanoyl-CoA => TG(a-21:0/i-20:0/i-20:0) + Coenzyme A
DG(a-21:0/i-20:0/0:0) + Isoheneicosanoyl-CoA => TG(a-21:0/i-20:0/i-21:0) + Coenzyme A
DG(a-21:0/i-20:0/0:0) + Isodocosanoyl-CoA => TG(a-21:0/i-20:0/i-22:0) + Coenzyme A
DG(a-21:0/i-20:0/0:0) + Isotetracosanoyl-CoA => TG(a-21:0/i-20:0/i-24:0) + Coenzyme A
DG(a-21:0/i-21:0/0:0) + Isoheneicosanoyl-CoA => TG(a-21:0/i-21:0/i-21:0) + Coenzyme A
DG(a-21:0/i-21:0/0:0) + Isodocosanoyl-CoA => TG(a-21:0/i-21:0/i-22:0) + Coenzyme A
DG(a-21:0/i-21:0/0:0) + Isotetracosanoyl-CoA => TG(a-21:0/i-21:0/i-24:0) + Coenzyme A
DG(a-21:0/i-22:0/0:0) + Isodocosanoyl-CoA => TG(a-21:0/i-22:0/i-22:0) + Coenzyme A
DG(a-21:0/i-22:0/0:0) + Isotetracosanoyl-CoA => TG(a-21:0/i-22:0/i-24:0) + Coenzyme A
DG(a-21:0/i-24:0/0:0) + Isotetracosanoyl-CoA => TG(a-21:0/i-24:0/i-24:0) + Coenzyme A
DG(a-25:0/12:0/0:0) + Lauroyl-CoA => TG(a-25:0/12:0/12:0) + Coenzyme A
DG(a-25:0/12:0/0:0) + Tridecanoyl-CoA => TG(a-25:0/12:0/13:0) + Coenzyme A
DG(a-25:0/12:0/0:0) + Tetradecanoyl-CoA  => TG(a-25:0/12:0/14:0) + Coenzyme A
DG(a-25:0/12:0/0:0) + Pentadecanoyl-CoA => TG(a-25:0/12:0/15:0) + Coenzyme A
DG(a-25:0/12:0/0:0) + Palmityl-CoA => TG(a-25:0/12:0/16:0) + Coenzyme A
DG(a-25:0/12:0/0:0) + Heptadecanoyl-CoA => TG(a-25:0/12:0/17:0) + Coenzyme A
DG(a-25:0/12:0/0:0) + Stearoyl-CoA => TG(a-25:0/12:0/18:0) + Coenzyme A
DG(a-25:0/12:0/0:0) + Anteisotridecanoyl-CoA => TG(a-25:0/12:0/a-13:0) + Coenzyme A
DG(a-25:0/12:0/0:0) + Anteisopentadecanoyl-CoA => TG(a-25:0/12:0/a-15:0) + Coenzyme A
DG(a-25:0/12:0/0:0) + Anteisoheptadecanoyl-CoA => TG(a-25:0/12:0/a-17:0) + Coenzyme A
DG(a-25:0/12:0/0:0) + Isododecanoyl-CoA => TG(a-25:0/12:0/i-12:0) + Coenzyme A
DG(a-25:0/12:0/0:0) + Isotridecanoyl-CoA => TG(a-25:0/12:0/i-13:0) + Coenzyme A
DG(a-25:0/12:0/0:0) + Isotetradecanoyl-CoA => TG(a-25:0/12:0/i-14:0) + Coenzyme A
DG(a-25:0/12:0/0:0) + Isopentadecanoyl-CoA => TG(a-25:0/12:0/i-15:0) + Coenzyme A
DG(a-25:0/12:0/0:0) + Isohexadecanoyl-CoA => TG(a-25:0/12:0/i-16:0) + Coenzyme A
DG(a-25:0/12:0/0:0) + Isoheptadecanoyl-CoA => TG(a-25:0/12:0/i-17:0) + Coenzyme A
DG(a-25:0/12:0/0:0) + Isooctadecanoyl-CoA => TG(a-25:0/12:0/i-18:0) + Coenzyme A
DG(a-25:0/12:0/0:0) + Isononadecanoyl-CoA => TG(a-25:0/12:0/i-19:0) + Coenzyme A
DG(a-25:0/12:0/0:0) + Isoeicosanoyl-CoA => TG(a-25:0/12:0/i-20:0) + Coenzyme A
DG(a-25:0/12:0/0:0) + Isoheneicosanoyl-CoA => TG(a-25:0/12:0/i-21:0) + Coenzyme A
DG(a-25:0/12:0/0:0) + Isodocosanoyl-CoA => TG(a-25:0/12:0/i-22:0) + Coenzyme A
DG(a-25:0/12:0/0:0) + Isotetracosanoyl-CoA => TG(a-25:0/12:0/i-24:0) + Coenzyme A
DG(a-25:0/13:0/0:0) + Tridecanoyl-CoA => TG(a-25:0/13:0/13:0) + Coenzyme A
DG(a-25:0/13:0/0:0) + Tetradecanoyl-CoA  => TG(a-25:0/13:0/14:0) + Coenzyme A
DG(a-25:0/13:0/0:0) + Pentadecanoyl-CoA => TG(a-25:0/13:0/15:0) + Coenzyme A
DG(a-25:0/13:0/0:0) + Palmityl-CoA => TG(a-25:0/13:0/16:0) + Coenzyme A
DG(a-25:0/13:0/0:0) + Heptadecanoyl-CoA => TG(a-25:0/13:0/17:0) + Coenzyme A
DG(a-25:0/13:0/0:0) + Stearoyl-CoA => TG(a-25:0/13:0/18:0) + Coenzyme A
DG(a-25:0/13:0/0:0) + Anteisotridecanoyl-CoA => TG(a-25:0/13:0/a-13:0) + Coenzyme A
DG(a-25:0/13:0/0:0) + Anteisopentadecanoyl-CoA => TG(a-25:0/13:0/a-15:0) + Coenzyme A
DG(a-25:0/13:0/0:0) + Anteisoheptadecanoyl-CoA => TG(a-25:0/13:0/a-17:0) + Coenzyme A
DG(a-25:0/13:0/0:0) + Isododecanoyl-CoA => TG(a-25:0/13:0/i-12:0) + Coenzyme A
DG(a-25:0/13:0/0:0) + Isotridecanoyl-CoA => TG(a-25:0/13:0/i-13:0) + Coenzyme A
DG(a-25:0/13:0/0:0) + Isotetradecanoyl-CoA => TG(a-25:0/13:0/i-14:0) + Coenzyme A
DG(a-25:0/13:0/0:0) + Isopentadecanoyl-CoA => TG(a-25:0/13:0/i-15:0) + Coenzyme A
DG(a-25:0/13:0/0:0) + Isohexadecanoyl-CoA => TG(a-25:0/13:0/i-16:0) + Coenzyme A
DG(a-25:0/13:0/0:0) + Isoheptadecanoyl-CoA => TG(a-25:0/13:0/i-17:0) + Coenzyme A
DG(a-25:0/13:0/0:0) + Isooctadecanoyl-CoA => TG(a-25:0/13:0/i-18:0) + Coenzyme A